Degradation of aromatic compounds - Picosynechococcus sp. PCC 7002
KEGG pathway syp01220
Organism: Picosynechococcus sp. PCC 7002 (Prokaryotes > Bacteria > Cyanobacteriota > Picosynechococcus)
Genes are placed on KEGG's reference pathway by orthology. The organism may not use every step.
Class: Pathway map

[Reactions]
Phenol => 4-Hydroxybenzoate. 4-Hydroxybenzoate <=> Phenol + CO2 (R01238, EC 4.1.1.61). Catalysed by flavin prenyltransferase: ubiX (SYNPCC7002_A1411).
1-Hydroxymethylnaphthalene => 1-Naphthaldehyde. 1-Hydroxymethylnaphthalene + NAD+ <=> 1-Naphthaldehyde + NADH + H+ (R06917, EC 1.1.1.1). Catalysed by S-(hydroxymethyl)glutathione dehydrogenase / alcohol dehydrogenase: SYNPCC7002_A0868.
(2-Naphthyl)methanol => 2-Naphthaldehyde. (2-Naphthyl)methanol + NAD+ <=> 2-Naphthaldehyde + NADH + H+ (R06927, EC 1.1.1.1). Catalysed by S-(hydroxymethyl)glutathione dehydrogenase / alcohol dehydrogenase: SYNPCC7002_A0868.
